AGORA2 Tyzzerella nov ERR171258: Cholesterol metabolism
Organism: Tyzzerella nov ERR171258
4 reactions and 4 genes.

- Dimethylallyl diphosphate + Isopentenyl diphosphate → Geranyl diphosphate + Diphosphate in the cytosol. Dimethylallyltranstransferase (EC 2.5.1.1), encoded by unknown gene and ERR171258.contigs.RAST.CDS.1280 and unknown genes.
- Geranyl diphosphate + Isopentenyl diphosphate → Farnesyl diphosphate + Diphosphate in the cytosol. Geranyltranstransferase (EC 2.5.1.10), encoded by unknown genes and ERR171258.contigs.RAST.CDS.1280 and unknown gene.
- Farnesyl diphosphate + Isopentenyl diphosphate → 2-trans,6-trans,10-trans-geranylgeranyl diphosphate(3-) + Diphosphate in the cytosol. Farnesyltranstransferase (EC 2.5.1.29), encoded by ERR171258.contigs.RAST.CDS.817.
- Farnesyl diphosphate + Isopentenyl diphosphate → Diphosphate + trans,trans,cis-Geranylgeranyl diphosphate in the cytosol. Farnesyltranstransferase (Trans, Trans, Cis-Geranylgeranyl Diphosphate-Generating) (EC 2.5.1.-), encoded by ERR171258.contigs.RAST.CDS.1387 or ERR171258.contigs.RAST.CDS.984.